Cardiolipin Biosynthesis CL(20:2(11Z,14Z)/20:2(11Z,14Z)/20:2(11Z,14Z)/20:4(5Z,8Z,11Z,14Z)) (SMP0329688)

Organism: Mus musculus
Category: Metabolite Pathway / Metabolic

Description:
Cardiolipin (CL) is an important component of the inner mitochondrial membrane where it constitutes about 20% of the total lipid composition. It is essential for the optimal function of numerous enzymes that are involved in mitochondrial energy metabolism (Wikipedia). Cardiolipin biosynthesis occurs mainly in the mitochondria, but there also exists an alternative synthesis route for CDP-diacylglycerol that takes place in the endoplasmic reticulum. This second route may supplement this pathway. All membrane-localized enzymes are coloured dark green in the image. First, dihydroxyacetone phosphate (or glycerone phosphate) from glycolysis is used by the cytosolic enzyme glycerol-3-phosphate dehydrogenase [NAD(+)] to synthesize sn-glycerol 3-phosphate. Second, the mitochondrial outer membrane enzyme glycerol-3-phosphate acyltransferase esterifies an acyl-group to the sn-1 position of sn-glycerol 3-phosphate to form 1-acyl-sn-glycerol 3-phosphate (lysophosphatidic acid or LPA). Third, the enzyme 1-acyl-sn-glycerol-3-phosphate acyltransferase converts LPA into phosphatidic acid (PA or 1,2-diacyl-sn-glycerol 3-phosphate) by esterifying an acyl-group to the sn-2 position of the glycerol backbone. PA is then transferred to the inner mitochondrial membrane to continue cardiolipin synthesis. Fourth, magnesium-dependent phosphatidate cytidylyltransferase catalyzes the conversion of PA into CDP-diacylglycerol. Fifth, CDP-diacylglycerol--glycerol-3-phosphate 3-phosphatidyltransferase synthesizes phosphatidylglycerophosphate (PGP). Sixth, phosphatidylglycerophosphatase and protein-tyrosine phosphatase dephosphorylates PGP to form phosphatidylglycerol (PG). Last, cardiolipin synthase catalyzes the synthesis of cardiolipin by transferring a phosphatidyl group from a second CDP-diacylglycerol to PG. It requires a divalent metal cation cofactor.

Reactions among these elements:
1. Dihydroxyacetone phosphate + NADH => Glycerol 3-phosphate + NAD; catalysed by Glycerol-3-phosphate dehydrogenase [NAD(+)], cytoplasmic (Gpd1)
2. Eicosadienoyl-CoA + Glycerol 3-phosphate => Coenzyme A + LysoPA(20:2(11Z,14Z)/0:0); catalysed by Glycerol-3-phosphate acyltransferase (Gpam)
3. LysoPA(20:2(11Z,14Z)/0:0) + Eicosadienoyl-CoA => Coenzyme A + PA(20:2(11Z,14Z)/20:2(11Z,14Z)); catalysed by 1-Acyl-sn-glycerol-3-phosphate acyltransferase epsilon

Proteins:
Glycerol-3-phosphate dehydrogenase [NAD(+)], cytoplasmic (Gpd1, P13707); Glycerol-3-phosphate dehydrogenase [NAD(+)], cytoplasmic (Gpd1, Q5DTS5); 1-Acyl-sn-glycerol-3-phosphate acyltransferase epsilon (Agpat5, Q9D1E8); 1-acyl-sn-glycerol-3-phosphate acyltransferase epsilon (Agpat5, Q8CGN6); Phosphatidate cytidylyltransferase 2 (Cds2, Q99L43); Phosphatidate cytidylyltransferase 2 (Cds2, Q6NSU1); CDP-diacylglycerol--glycerol-3-phosphate 3-phosphatidyltransferase, mitochondrial (Pgs1, Q8BHF7); CDP-diacylglycerol--glycerol-3-phosphate 3-phosphatidyltransferase, mitochondrial (Pgs1, Q8R4R7); Phosphatidylglycerophosphatase and protein-tyrosine phosphatase 1 (Ptpmt1, Q66GT5); Phosphatidylglycerophosphatase and protein-tyrosine phosphatase 1 (Ptpmt1, Q9D622); Glycerol-3-phosphate acyltransferase; Cardiolipin synthase

Genes in the diagram:
Gpam, Crls1

Metabolites:
Coenzyme A; Cytidine monophosphate; Cytidine triphosphate; Dihydroxyacetone phosphate; Eicosadienoyl-CoA; Glycerol 3-phosphate; Hydrogen Ion; LysoPA(20:2(11Z,14Z)/0:0); NAD; NADH; PA(20:2(11Z,14Z)/20:2(11Z,14Z)); PG(16:0/16:0); Phosphate; Pyrophosphate; Water

References:
PMID 3027100, PMID 3755721, PMID 3015943, PMID 1721057, PMID 16682971, PMID 16141072